blankName (saracardoso/Metabolic_Models): Amino sugar and nucleotide sugar metabolism
Organism: Homo sapiens
32 reactions and 31 genes.

1. MAR03986
   2 chitin-component + H2O -> chitobiose  (extracellular)
   Genes: CHIT1 or CHIA
   Evidence: PMID 17267599 Closed in the default model.

2. MAR03988, EC 3.2.1.52
   chitobiose + H2O -> 2 N-acetylglucosamine  (lysosome)
   Genes: HEXB or HEXD or HEXA
   Evidence: PMID 10481922, 2423070, 6219664, 758959 Closed in the default model.

3. MAR04124, EC 4.1.1.35
   H+ + UDP-glucuronate -> CO2 + UDP-xylose  (endoplasmic reticulum)
   Genes: UXS1
   Evidence: PMID 11877387

4. MAR04494, EC 2.7.1.1
   ATP + glucosamine -> ADP + glucosamine-6-phosphate + H+  (cytosol)
   Genes: GCK or HKDC1 or HK1 or HK2 or HK3
   Evidence: PMID 16906315, 7061426, 7150652, 8717435 Closed in the default model.

5. MAR04299, EC 3.5.99.6
   glucosamine-6-phosphate + H2O -> fructose-6-phosphate + H+ + NH3  (cytosol)
   Genes: GNPDA1 or GNPDA2
   Evidence: PMID 10481053, 12965206, 14484386, 7577655 Closed in the default model.

6. MAR04300, EC 2.6.1.16
   fructose-6-phosphate + glutamine -> glucosamine-6-phosphate + glutamate  (cytosol)
   Genes: GFPT2 or GFPT1
   Evidence: PMID 10806197, 1247594

7. MAR04628, EC 2.3.1.4
   acetyl-CoA + glucosamine-6-phosphate -> CoA + H+ + N-acetylglucosamine-6-phosphate  (cytosol)
   Genes: GNPNAT1
   Evidence: PMID 10777580, 13428743, 2390284

8. MAR04629, EC 3.5.1.25
   H2O + N-acetylglucosamine-6-phosphate -> acetate + glucosamine-6-phosphate  (cytosol)
   Genes: AMDHD2 or CEMP1

9. MAR04631, EC 5.4.2.3
   N-acetylglucosamine-6-phosphate -> N-acetylglucosamine-1-phosphate  (cytosol)
   Genes: PGM3
   Evidence: PMID 11004509, 1149741

10. MAR04158, EC 2.7.7.23
   H+ + N-acetylglucosamine-1-phosphate + UTP -> PPi + UDP-N-acetylglucosamine  (cytosol)
   Genes: UAP1 or UAP1L1
   Evidence: PMID 6303311

11. MAR04159, EC 5.1.3.7
   UDP-N-acetyl-D-galactosamine <-> UDP-N-acetylglucosamine  (cytosol)
   Genes: GALE
   Evidence: PMID 11841944, 2820646, 656081

12. MAR04526, EC 5.1.3.14
   H2O + UDP-N-acetylglucosamine -> H+ + N-acetyl-D-mannosamine + UDP  (cytosol)
   Genes: GNE
   Evidence: PMID 10431835, 15748884, 3740419, 4337336, 5063602, 5417402, 9305887, 9305888 Closed in the default model.

13. MAR04527, EC 5.1.3.8
   N-acetyl-D-mannosamine -> N-acetylglucosamine  (cytosol)
   Genes: RENBP
   Evidence: PMID 10502668, 11098137, 3977862, 3995085, 6303311, 9990133 Closed in the default model.

14. MAR04524, EC 2.7.1.59
   ATP + N-acetylglucosamine -> ADP + H+ + N-acetylglucosamine-6-phosphate  (cytosol)
   Genes: NAGK
   Evidence: PMID 10824116, 9523722

15. MAR04528, EC 2.7.1.60
   ATP + N-acetyl-D-mannosamine -> ADP + H+ + N-acetylmannosamine-6-phosphate  (cytosol)
   Genes: GNE
   Evidence: PMID 10431835, 6303311

16. MAR04529, EC 2.5.1.56, 2.5.1.57
   H2O + N-acetylmannosamine-6-phosphate + PEP -> N-acetylneuraminate-9-phosphate + Pi  (cytosol)
   Genes: NANS
   Evidence: PMID 10749855, 11886839, 3977862, 6093772

17. MAR04530, EC 3.1.3.29
   H2O + N-acetylneuraminate-9-phosphate -> N-acetylneuraminate + Pi  (cytosol)
   Genes: NANP
   Evidence: PMID 16237198, 6093772, 6651781

18. MAR04531, EC 1.14.18.2
   H+ + N-acetylneuraminate + NADH + O2 -> H2O + NAD+ + neungc  (cytosol)
   Evidence: PMID 11522391, 12192086

19. MAR04532, EC 2.7.7.43
   CMP-neuNGc + PPi <-> CTP + neungc  (cytosol)
   Genes: CMAS
   Evidence: PMID 1577759, 422125, 4288894, 4803836, 9689047

20. MAR08377, EC 2.7.7.43
   CTP + N-acetylneuraminate -> CMP-N-acetylneuraminate + PPi  (cytosol)
   Genes: CMAS

21. MAR08373
   N-acetyl-D-mannosamine + pyruvate <-> N-acetylneuraminate  (cytosol)
   Genes: NPL

22. MAR04525, EC 5.1.3.14
   H2O + UDP-N-acetylglucosamine -> H+ + N-acetyl-D-mannosamine + UDP  (endoplasmic reticulum)
   Genes: GNE
   Evidence: PMID 10431835, 15748884, 3740419, 4337336, 5063602, 5417402, 9305887, 9305888 Closed in the default model.

23. MAR04533, EC 1.14.18.2
   CMP-neuNGc + H2O + NAD+ -> CMP-N-acetylneuraminate + H+ + NADH + O2  (cytosol)
   Evidence: PMID 11211935, 2249689, 8112313 Closed in the default model.

24. MAR04534, EC 1.14.18.2
   CMP-neuNGc + H2O + NADP+ -> CMP-N-acetylneuraminate + H+ + NADPH + O2  (cytosol)
   Evidence: PMID 10052592, 1964451, 2249689

25. MAR04536, EC 2.7.7.43
   CMP-N-acetylneuraminate + PPi <-> CTP + N-acetylneuraminate  (nucleus)
   Genes: CMAS
   Evidence: PMID 6084482, 9689047

26. MAR08366
   ATP + N-acetylgalactosamine -> ADP + H+ + N-acetylgalactosamine-1-phosphate  (cytosol)

27. MAR08368
   H+ + N-acetylgalactosamine-1-phosphate + UTP -> PPi + UDP-N-acetyl-D-galactosamine  (cytosol)

28. MAR08367
   ITP + N-acetylgalactosamine -> H+ + IDP + N-acetylgalactosamine-1-phosphate  (cytosol) Closed in the default model.

29. MAR08371
   H2O + mannose-6-phosphate + PEP -> 3-deoxy-D-glycero-D-galacto-2-nonulosonic acid-9-phosphate + Pi  (cytosol)
   Genes: NANS

30. MAR08372
   3-deoxy-D-glycero-D-galacto-2-nonulosonic acid-9-phosphate + H2O -> 3-deoxy-D-glycero-D-galacto-2-nonulosonic acid + Pi  (cytosol)

31. MAR08375, EC 3.2.1.14
   chitin-component + H2O -> N-acetylglucosamine  (cytosol)
   Genes: MANSC1 or CHI3L1 or CHIT1 or CHIA Closed in the default model.

32. MAR08376, EC 3.2.1.14
   chitin-component + H2O -> N-acetylglucosamine  (extracellular)
   Genes: CHIA Closed in the default model.